One subsystem of PR_BR_Cellulose (itsamit/BovineGut), a genome-scale metabolic model of an organism or community that the file does not name: 26 reactions and 21 genes.
The model file names no subsystems; reactions are grouped by the subsystem or pathway that their identifiers have in BiGG, VMH, KEGG or MetaCyc, so a group may be only a fragment of its pathway.

reaction | equation | compartment | EC | gene rule | PMID
5-Amino-2-oxopentanoate:2-oxoglutarate aminotransferase | L-histidinol-phosphate + 2-Oxoglutarate <-> imidazole acetol-phosphate + L-Glutamate | c0br | 2.6.1.9 | (fig|6666666.1104739.peg.611) and unknown gene | -
N-Formimino-L-glutamate formiminohydrolase | Formamide + L-Glutamate -> N-Formimino-L-glutamate + H2O | c0br | 3.5.3.8 | fig|6666666.1104739.peg.292 | -
5-Formiminotetrahydrofolate:L-glutamate N-formiminotransferase | 5-Formiminotetrahydrofolate + L-Glutamate <-> Tetrahydrofolate + N-Formimino-L-glutamate | c0br | 2.1.2.5 | fig|6666666.1104739.peg.807 | -
N-Formyl-L-aspartate amidohydrolase | N-Formyl-L-aspartate + H2O <-> L-Aspartate + Formate | c0br | 3.5.1.15, 3.5.1.8 | fig|6666666.1104739.peg.375 | -
1-(5-phospho-D-ribosyl)-ATP:diphosphate phospho-alpha-D-ribosyl-transferase | ATP + PRPP -> PPi + H+ + Phosphoribosyl-ATP | c0br | 2.4.2.17 | - | -
Phosphoribosyl-ATP pyrophosphohydrolase | Phosphoribosyl-ATP + H2O -> PPi + 2 H+ + Phosphoribosyl-AMP | c0br | 3.6.1.31 | (fig|6666666.1104739.peg.275) and (fig|6666666.1104739.peg.269) | -
1-(5-phospho-D-ribosyl)-AMP 1,6-hydrolase | Phosphoribosyl-AMP + H2O <-> phosphoribosylformiminoaicar-phosphate | c0br | 3.5.4.19 | (fig|6666666.1104739.peg.269) and (fig|6666666.1104739.peg.275) | -
N 5 Phospho D ribosylformimino 5 amino 1 5 phospho D ribosyl 4 imidazolecarboxamide ketol isomerase | H+ + phosphoribosylformiminoaicar-phosphate <-> phosphoribulosylformimino-AICAR-phosphate | c0br | 5.3.1.16 | fig|6666666.1104739.peg.607 | -
Imidazole-glycerol-3-phosphate synthase | L-Glutamine + phosphoribulosylformimino-AICAR-phosphate -> D-erythro-imidazol-glycerol-phosphate + AICAR + L-Glutamate + 2 H+ | c0br | 2.4.2.-, 4.1.3.-, 4.3.2.10 | (fig|6666666.1104739.peg.268) and unknown gene | -
D-erythro-1-(Imidazol-4-yl)glycerol 3-phosphate hydro-lyase | D-erythro-imidazol-glycerol-phosphate -> H2O + imidazole acetol-phosphate | c0br | 4.2.1.19 | fig|6666666.1104739.peg.610 or fig|6666666.1104739.peg.718 | -
L-Histidinol-phosphate phosphohydrolase | H2O + L-histidinol-phosphate <-> Phosphate + L-Histidinol | c0br | 3.1.3.15 | - | -
L-Histidinol:NAD+ oxidoreductase | L-Histidinol + NAD <-> L-Histidinal + NADH + H+ | c0br | 1.1.1.23 | fig|6666666.1104739.peg.612 or fig|6666666.1104739.peg.612 | -
L-Histidinal:NAD+ oxidoreductase | H2O + NAD + L-Histidinal -> L-Histidine + NADH + 2 H+ | c0br | 1.1.1.23 | fig|6666666.1104739.peg.612 or fig|6666666.1104739.peg.612 | -
L histidine carboxy lyase histamine forming | H+ + L-Histidine <-> Histamine + CO2 | c0br | 4.1.1.22, 4.1.1.28 | fig|6666666.1104739.peg.1152 | -
5-Amino-2-oxopentanoate:2-oxoglutarate aminotransferase | 2-Oxoglutarate + L-histidinol-phosphate <-> imidazole acetol-phosphate + L-Glutamate | c0pr | 2.6.1.9 | fig|6666666.670881.peg.392 and fig|6666666.670881.peg.3043 | -
N-Formimino-L-glutamate formiminohydrolase | L-Glutamate + Formamide -> N-Formimino-L-glutamate + H2O | c0pr | 3.5.3.8 | fig|6666666.670881.peg.1799 | -
5-Formiminotetrahydrofolate:L-glutamate N-formiminotransferase | 5-Formiminotetrahydrofolate + L-Glutamate <-> Tetrahydrofolate + N-Formimino-L-glutamate | c0pr | 2.1.2.5 | fig|6666666.670881.peg.230 | -
L-Histidinol-phosphate phosphohydrolase | H2O + L-histidinol-phosphate -> L-Histidinol + Phosphate | c0pr | 3.1.3.15 | fig|6666666.670881.peg.463 | -
L-Histidinol:NAD+ oxidoreductase | NAD + L-Histidinol <-> L-Histidinal + NADH + H+ | c0pr | 1.1.1.23 | fig|6666666.670881.peg.393 or fig|6666666.670881.peg.393 | -
L-Histidinal:NAD+ oxidoreductase | H2O + NAD + L-Histidinal -> L-Histidine + NADH + 2 H+ | c0pr | 1.1.1.23 | fig|6666666.670881.peg.393 or fig|6666666.670881.peg.393 | -
1 5 phospho D ribosyl ATP diphosphate phospho alpha D ribosyl transferase | PRPP + ATP -> H+ + Phosphoribosyl-ATP + PPi | c0pr | 2.4.2.17 | unknown gene | -
Phosphoribosyl-ATP pyrophosphohydrolase | Phosphoribosyl-ATP + H2O -> PPi + 2 H+ + Phosphoribosyl-AMP | c0pr | 3.6.1.31 | fig|6666666.670881.peg.490 and fig|6666666.670881.peg.490 | -
1-(5-phospho-D-ribosyl)-AMP 1,6-hydrolase | Phosphoribosyl-AMP + H2O <-> phosphoribosylformiminoaicar-phosphate | c0pr | 3.5.4.19 | fig|6666666.670881.peg.490 and fig|6666666.670881.peg.490 | -
N 5 Phospho D ribosylformimino 5 amino 1 5 phospho D ribosyl 4 imidazolecarboxamide ketol isomerase | H+ + phosphoribosylformiminoaicar-phosphate <-> phosphoribulosylformimino-AICAR-phosphate | c0pr | 5.3.1.16 | fig|6666666.670881.peg.492 | -
Imidazole-glycerol-3-phosphate synthase | L-Glutamine + phosphoribulosylformimino-AICAR-phosphate -> D-erythro-imidazol-glycerol-phosphate + AICAR + L-Glutamate + 2 H+ | c0pr | 2.4.2.-, 4.1.3.-, 4.3.2.10 | fig|6666666.670881.peg.491 and unknown gene | -
D-erythro-1-(Imidazol-4-yl)glycerol 3-phosphate hydro-lyase | D-erythro-imidazol-glycerol-phosphate -> H2O + imidazole acetol-phosphate | c0pr | 4.2.1.19 | fig|6666666.670881.peg.463 | -

Genes: fig|6666666.1104739.peg.611, fig|6666666.1104739.peg.612, fig|6666666.1104739.peg.269, fig|6666666.1104739.peg.275, fig|6666666.1104739.peg.607, fig|6666666.1104739.peg.375, fig|6666666.1104739.peg.268, fig|6666666.1104739.peg.292, fig|6666666.1104739.peg.1152, fig|6666666.1104739.peg.610, fig|6666666.1104739.peg.718, fig|6666666.1104739.peg.807, fig|6666666.670881.peg.392, fig|6666666.670881.peg.3043, fig|6666666.670881.peg.463, fig|6666666.670881.peg.393, fig|6666666.670881.peg.490, fig|6666666.670881.peg.492, fig|6666666.670881.peg.491, fig|6666666.670881.peg.1799, fig|6666666.670881.peg.230

Subsystem: Histidine metabolism